A KEGG organism pathway
Organism: Variovorax paradoxus S110 (Prokaryotes > Bacteria > Betaproteobacteria > Variovorax)
The steps and any description are KEGG's general ones. This genome's genes are matched to them by orthology.

Reactions
D-Glucose 1-phosphate => dTDP-glucose. dTTP + D-Glucose 1-phosphate <=> Diphosphate + dTDP-glucose (R02328, EC 2.7.7.24). Catalysed by glucose-1-phosphate thymidylyltransferase: Vapar_0754.
dTDP-glucose => dTDP-4-oxo-6-deoxy-D-glucose. dTDP-glucose <=> dTDP-4-oxo-6-deoxy-D-glucose + H2O (R06513, EC 4.2.1.46). Catalysed by dTDP-glucose 4,6-dehydratase: Vapar_0752.

The pathway described above: Acarbose and validamycin biosynthesis - Variovorax paradoxus S110
KEGG pathway vap00525
Class: Metabolism > Biosynthesis of other secondary metabolites
